# Phosphatidylcholine Biosynthesis PC(16:1(9Z)/15:0) (SMP0130966)

Organism: Mus musculus
Category: Metabolite Pathway / Metabolic

## Summary
Phosphatidylcholines (PC) are a class of phospholipids that incorporate a phosphocholine headgroup into a diacylglycerol backbone. They are the most abundant phospholipid in eukaryotic cell membranes and has both structural and signalling roles. In eukaryotes, there exist two phosphatidylcholine biosynthesis pathways: the Kennedy pathway and the methylation pathway. The Kennedy pathway begins with the direct phosphorylation of free choline into phosphocholine followed by conversion into CDP-choline and subsequently phosphatidylcholine. It is the major synthesis route in animals. The methylation pathway involves the 3 successive methylations of phosphatidylethanolamine to form phosphatidylcholine. The first reaction of the Kennedy pathway involves the cytosol-localized enzyme choline/ethanolamine kinase catalyzing the conversion of choline into phosphocholine. Second, choline-phosphate cytidylyltransferase, localized to the endoplasmic reticulum membrane, catalyzes the conversion of phosphocholine to CDP-choline. Last, choline/ethanolaminephosphotransferase catalyzes phosphatidylcholine biosynthesis from CDP-choline. It requires either magnesium or manganese ions as cofactors. A parallel Kennedy pathway forms phosphatidylethanolamine from ethanolamine - the only difference being a different enzyme, ethanolamine-phosphate cytidylyltransferase, catalyzing the second step. Phosphatidylethanolamine is also synthesized from phosphatidylserine in the mitochondrial membrane by phosphatidylserine decarboxylase. Phosphatidylethanolamine funnels into the methylation pathway in which phosphatidylethanolamine N-methyltransferase (PEMT) then catalyzes three sequential N-methylation steps to convert phosphatidylethanolamine to phosphatidylcholine. PEMT uses S-adenosyl-L-methionine as a methyl donor.

## Reactions among these elements
1. Ethanolamine + Adenosine triphosphate => O-Phosphoethanolamine + Adenosine diphosphate + Hydrogen Ion; enzyme: Choline/ethanolamine kinase (Chka)
2. Cytidine triphosphate + O-Phosphoethanolamine => Pyrophosphate + CDP-ethanolamine; enzyme: Ethanolamine-phosphate cytidylyltransferase (Pcyt2)
3. CDP-ethanolamine + DG(16:1(9Z)/15:0/0:0) => Cytidine monophosphate + PE(16:1(9Z)/15:0); enzyme: Choline/ethanolaminephosphotransferase
4. S-Adenosylmethionine + PE(16:1(9Z)/15:0) => S-Adenosylhomocysteine + PE-NMe(16:1(9Z)/15:0); enzyme: Phosphatidylethanolamine N-methyltransferase
5. PE-NMe(16:1(9Z)/15:0) + S-Adenosylmethionine => PE-NMe2(16:1(9Z)/15:0) + S-Adenosylhomocysteine; enzyme: Phosphatidylethanolamine N-methyltransferase
6. S-Adenosylmethionine + PE-NMe2(16:1(9Z)/15:0) => S-Adenosylhomocysteine + PC(16:1(9Z)/15:0); enzyme: Phosphatidylethanolamine N-methyltransferase
7. Choline + Adenosine triphosphate => Phosphorylcholine + Adenosine diphosphate; enzyme: Choline/ethanolamine kinase (Chka)
8. Phosphorylcholine + Cytidine triphosphate + Hydrogen Ion => CDP-Choline + Pyrophosphate; enzyme: Choline-phosphate cytidylyltransferase (Pcyt1a)
9. CDP-Choline + DG(16:1(9Z)/15:0/0:0) => Cytidine monophosphate + Hydrogen Ion + PC(16:1(9Z)/15:0); enzyme: Choline/ethanolaminephosphotransferase
10. PS(16:1(9Z)/15:0) => PE(16:1(9Z)/15:0) + Carbon dioxide; enzyme: Phosphatidylserine decarboxylase, phosphatidylserine decarboxylase

## Proteins
Ethanolamine-phosphate cytidylyltransferase (Pcyt2, Q922E4); Phosphatidylethanolamine N-methyltransferase (Pemt, Q61907); Phosphatidylethanolamine N-methyltransferase (Pemt, Q8R0I1); Choline-phosphate cytidylyltransferase; Choline/ethanolamine kinase; Choline/EthanolaminePhosphoTransferase

## Genes in the diagram
Chka, Cept1

## Metabolites
Adenosine diphosphate; Adenosine triphosphate; Carbon dioxide; CDP-Choline; CDP-ethanolamine; Choline; Cytidine monophosphate; Cytidine triphosphate; DG(16:1(9Z)/15:0/0:0); Ethanolamine; Hydrogen Ion; O-Phosphoethanolamine; PC(16:1(9Z)/15:0); PE(16:1(9Z)/15:0); PE-NMe(16:1(9Z)/15:0); PE-NMe2(16:1(9Z)/15:0); Phosphorylcholine; PS(16:1(9Z)/15:0); Pyrophosphate; S-Adenosylhomocysteine; S-Adenosylmethionine

## References
PMID 8307580, PMID 7918629, PMID 9148929, PMID 15489334, PMID 21183079, PMID 9714798, PMID 10706593, PMID 19468303